Pathway: Taurine and hypotaurine metabolism - Acetobacter pasteurianus IFO 3283-22
KEGG pathway apq00430
Organism: Acetobacter pasteurianus IFO 3283-22 (Prokaryotes > Bacteria > Alphaproteobacteria > Acetobacter)
The steps and any description are KEGG's general ones. This genome's genes are matched to them by orthology.
Class: Metabolism > Metabolism of other amino acids

Phosphate acetyltransferase-acetate kinase pathway, acetyl-CoA => acetate (module M00579, complete in this genome):
(1) Acetyl-CoA <=> Acetyl phosphate. Acetyl-CoA + Orthophosphate <=> CoA + Acetyl phosphate (R00230, EC 2.3.1.8). Catalysed by phosphate acetyltransferase: APA22_14710.
(2) Acetyl phosphate <=> Acetate. ATP + Acetate <=> ADP + Acetyl phosphate (R00315, EC 2.7.2.1). Catalysed by acetate kinase: APA22_14700.

Further reactions:
Taurine => 5-L-Glutamyl-taurine. (5-L-Glutamyl)-peptide + Taurine <=> Peptide + 5-L-Glutamyl-taurine (R01687, EC 2.3.2.2). Catalysed by gamma-glutamyltranspeptidase / glutathione hydrolase: APA22_00430, APA22_02770.
Taurine => Aminoacetaldehyde + Sulfite. Taurine + 2-Oxoglutarate + Oxygen <=> Sulfite + Aminoacetaldehyde + Succinate + CO2 (R05320, EC 1.14.11.17). Catalysed by taurine dioxygenase: APA22_13710.

Modules complete in this genome:
Phosphate acetyltransferase-acetate kinase pathway, acetyl-CoA => acetate (M00579)
